# Cationic antimicrobial peptide (CAMP) resistance - Calothrix sp. PCC 7507
KEGG pathway calo01503
Organism: Calothrix sp. PCC 7507 (Prokaryotes > Bacteria > Cyanobacteriota > Calothrix)
Projected from a reference pathway through KEGG orthologs, so not all of it need apply to this organism.
Class: Human Diseases > Drug resistance: antimicrobial

## Interactions and regulation (reference wiring, genes placed by orthology)
* Cal7507_0807 [acrA] group (Cal7507_0807 [acrA], Cal7507_0932 [acrA], Cal7507_3670 [acrA], Cal7507_5618 [acrA]) binds Cal7507_0806 [acrB]/Cal7507_3671 [acrB]/Cal7507_5619 [acrB].
* Cal7507_3584 [lpxA] activates KDO2-lipid A.

## Genes
* Cal7507_0861: cell wall hydrolase/autolysin [K01448; EC 3.5.1.28]
* Cal7507_0886: N-acetylmuramoyl-L-alanine amidase [K01448; EC 3.5.1.28]
* Cal7507_0887: cell wall hydrolase/autolysin [K01448; EC 3.5.1.28]
* Cal7507_5324: cell wall hydrolase/autolysin [K01448; EC 3.5.1.28]
* Cal7507_5831: ErfK/YbiS/YcfS/YnhG family protein [K19236]
* Cal7507_2107: peptidase S1 and S6 chymotrypsin/Hap [K04771; EC 3.4.21.107]
* Cal7507_0807: efflux transporter, RND family, MFP subunit [K03585]
* Cal7507_0932: efflux transporter, RND family, MFP subunit [K03585]
* Cal7507_3670: efflux transporter, RND family, MFP subunit [K03585]
* Cal7507_5618: efflux transporter, RND family, MFP subunit [K03585]
* Cal7507_0806: acriflavin resistance protein [K18138]
* Cal7507_3671: transporter, hydrophobe/amphiphile efflux-1 (HAE1) family [K18138]
* Cal7507_5619: transporter, hydrophobe/amphiphile efflux-1 (HAE1) family [K18138]
* Cal7507_3584: acyl-(acyl-carrier-protein)--UDP-N-acetylglucosamine O-acyltransferase [K00677; EC 2.3.1.129]
* Cal7507_1173: hypothetical protein [K14205; EC 2.3.2.3]
